A KEGG organism pathway
Organism: Paenibacillus sp. IHB B 3084 (Prokaryotes > Bacteria > Bacilli > Paenibacillus)
Projected from a reference pathway through KEGG orthologs, so not all of it need apply to this organism.

Reaction sequence 1
1) Dimethylallyl diphosphate + Isopentenyl diphosphate => Geranyl diphosphate. Dimethylallyl diphosphate + Isopentenyl diphosphate <=> Diphosphate + Geranyl diphosphate (R01658, EC 2.5.1.1). Catalysed by geranylgeranyl diphosphate synthase, type II: ASL14_22860.
2) Geranyl diphosphate + Isopentenyl diphosphate => trans,trans-Farnesyl diphosphate. Geranyl diphosphate + Isopentenyl diphosphate <=> Diphosphate + trans,trans-Farnesyl diphosphate (R02003, EC 2.5.1.10). Catalysed by geranylgeranyl diphosphate synthase, type II: ASL14_22860.
3) trans,trans-Farnesyl diphosphate + Isopentenyl diphosphate => Geranylgeranyl diphosphate. trans,trans-Farnesyl diphosphate + Isopentenyl diphosphate <=> Diphosphate + Geranylgeranyl diphosphate (R02061, EC 2.5.1.29). Catalysed by geranylgeranyl diphosphate synthase, type II: ASL14_22860.

Reaction sequence 2 (genes listed for only part of it)
1) D-Glyceraldehyde 3-phosphate + Pyruvate <=> 1-Deoxy-D-xylulose 5-phosphate. Reaction R05636. No gene is listed for this step.
2) 1-Deoxy-D-xylulose 5-phosphate => 2-C-Methyl-D-erythritol 4-phosphate. 2-C-Methyl-D-erythritol 4-phosphate + NADP+ <=> 1-Deoxy-D-xylulose 5-phosphate + NADPH + H+ (R05688, EC 1.1.1.267). Catalysed by 1-deoxy-D-xylulose-5-phosphate reductoisomerase: ASL14_01215.
3) 2-C-Methyl-D-erythritol 4-phosphate => 4-(Cytidine 5'-diphospho)-2-C-methyl-D-erythritol. 2-C-Methyl-D-erythritol 4-phosphate + CTP <=> 4-(Cytidine 5'-diphospho)-2-C-methyl-D-erythritol + Diphosphate (R05633, EC 2.7.7.60). Catalysed by 2-C-methyl-D-erythritol 4-phosphate cytidylyltransferase: ASL14_15270.
4) 4-(Cytidine 5'-diphospho)-2-C-methyl-D-erythritol => 2-Phospho-4-(cytidine 5'-diphospho)-2-C-methyl-D-erythritol. 4-(Cytidine 5'-diphospho)-2-C-methyl-D-erythritol + ATP <=> 2-Phospho-4-(cytidine 5'-diphospho)-2-C-methyl-D-erythritol + ADP (R05634, EC 2.7.1.148). Catalysed by 4-diphosphocytidyl-2-C-methyl-D-erythritol kinase: ipk (ASL14_11725).
5) 2-Phospho-4-(cytidine 5'-diphospho)-2-C-methyl-D-erythritol => 2-C-Methyl-D-erythritol 2,4-cyclodiphosphate. 2-Phospho-4-(cytidine 5'-diphospho)-2-C-methyl-D-erythritol <=> 2-C-Methyl-D-erythritol 2,4-cyclodiphosphate + CMP (R05637, EC 4.6.1.12). Catalysed by 2-C-methyl-D-erythritol 2,4-cyclodiphosphate synthase: ASL14_15275.
6) 2-C-Methyl-D-erythritol 2,4-cyclodiphosphate => 1-Hydroxy-2-methyl-2-butenyl 4-diphosphate. 2-C-Methyl-D-erythritol 2,4-cyclodiphosphate + 2 Reduced ferredoxin <=> 1-Hydroxy-2-methyl-2-butenyl 4-diphosphate + H2O + 2 Oxidized ferredoxin (R08689, EC 1.17.7.1). Catalysed by (E)-4-hydroxy-3-methylbut-2-enyl-diphosphate synthase: ASL14_18375. Alternatively: 1-Hydroxy-2-methyl-2-butenyl 4-diphosphate + H2O + Oxidized flavodoxin <=> 2-C-Methyl-D-erythritol 2,4-cyclodiphosphate + Reduced flavodoxin (R10859, EC 1.17.7.3). Catalysed by (E)-4-hydroxy-3-methylbut-2-enyl-diphosphate synthase: ASL14_18375.
7) 1-Hydroxy-2-methyl-2-butenyl 4-diphosphate => Isopentenyl diphosphate. 1-Hydroxy-2-methyl-2-butenyl 4-diphosphate + 2 Reduced ferredoxin + 2 H+ <=> Isopentenyl diphosphate + 2 Oxidized ferredoxin + H2O (R05884, EC 1.17.7.4). Catalysed by 4-hydroxy-3-methylbut-2-en-1-yl diphosphate reductase: ASL14_03880.
8) Isopentenyl diphosphate <=> Dimethylallyl diphosphate (R01123, EC 5.3.3.2). Catalysed by isopentenyl-diphosphate Delta-isomerase: ASL14_14410.

Further reactions
* Acetyl-CoA <=> Acetoacetyl-CoA. 2 Acetyl-CoA <=> CoA + Acetoacetyl-CoA (R00238, EC 2.3.1.9). Catalysed by acetyl-CoA C-acetyltransferase: ASL14_05600.
* trans-Anhydromevalonate 5-phosphate => Isopentenyl phosphate. trans-Anhydromevalonate 5-phosphate <=> Isopentenyl phosphate + CO2 (R12895, EC 4.1.1.126). Catalysed by flavin prenyltransferase: ASL14_09920, ASL14_23325.
* 1-Hydroxy-2-methyl-2-butenyl 4-diphosphate => Dimethylallyl diphosphate. Dimethylallyl diphosphate + 2 Oxidized ferredoxin + H2O <=> 1-Hydroxy-2-methyl-2-butenyl 4-diphosphate + 2 Reduced ferredoxin + 2 H+ (R08210, EC 1.17.7.4). Catalysed by 4-hydroxy-3-methylbut-2-en-1-yl diphosphate reductase: ASL14_03880.
* trans,trans-Farnesyl diphosphate => di-trans,poly-cis-Undecaprenyl diphosphate. trans,trans-Farnesyl diphosphate + 8 Isopentenyl diphosphate <=> di-trans,poly-cis-Undecaprenyl diphosphate + 8 Diphosphate (R06447, EC 2.5.1.31). Catalysed by undecaprenyl diphosphate synthase: ASL14_01225.
* trans,trans-Farnesyl diphosphate => all-trans-Heptaprenyl diphosphate. trans,trans-Farnesyl diphosphate + 4 Isopentenyl diphosphate <=> all-trans-Heptaprenyl diphosphate + 4 Diphosphate (R09247, EC 2.5.1.30). Catalysed by heptaprenyl diphosphate synthase component 1: ASL14_23310; heptaprenyl diphosphate synthase component 2: ASL14_23335.

This pathway is Terpenoid backbone biosynthesis - Paenibacillus sp. IHB B 3084.
KEGG pathway paih00900
Class: Metabolism > Metabolism of terpenoids and polyketides

Modules complete in this genome
* C10-C20 isoprenoid biosynthesis, bacteria (M00364)
